Cardiolipin Biosynthesis CL(8:0/11:0/a-13:0/22:0) (SMP0306869)

Organism: Mus musculus
Category: Metabolite Pathway / Metabolic

Description:
Cardiolipin (CL) is an important component of the inner mitochondrial membrane where it constitutes about 20% of the total lipid composition. It is essential for the optimal function of numerous enzymes that are involved in mitochondrial energy metabolism (Wikipedia). Cardiolipin biosynthesis occurs mainly in the mitochondria, but there also exists an alternative synthesis route for CDP-diacylglycerol that takes place in the endoplasmic reticulum. This second route may supplement this pathway. All membrane-localized enzymes are coloured dark green in the image. First, dihydroxyacetone phosphate (or glycerone phosphate) from glycolysis is used by the cytosolic enzyme glycerol-3-phosphate dehydrogenase [NAD(+)] to synthesize sn-glycerol 3-phosphate. Second, the mitochondrial outer membrane enzyme glycerol-3-phosphate acyltransferase esterifies an acyl-group to the sn-1 position of sn-glycerol 3-phosphate to form 1-acyl-sn-glycerol 3-phosphate (lysophosphatidic acid or LPA). Third, the enzyme 1-acyl-sn-glycerol-3-phosphate acyltransferase converts LPA into phosphatidic acid (PA or 1,2-diacyl-sn-glycerol 3-phosphate) by esterifying an acyl-group to the sn-2 position of the glycerol backbone. PA is then transferred to the inner mitochondrial membrane to continue cardiolipin synthesis. Fourth, magnesium-dependent phosphatidate cytidylyltransferase catalyzes the conversion of PA into CDP-diacylglycerol. Fifth, CDP-diacylglycerol--glycerol-3-phosphate 3-phosphatidyltransferase synthesizes phosphatidylglycerophosphate (PGP). Sixth, phosphatidylglycerophosphatase and protein-tyrosine phosphatase dephosphorylates PGP to form phosphatidylglycerol (PG). Last, cardiolipin synthase catalyzes the synthesis of cardiolipin by transferring a phosphatidyl group from a second CDP-diacylglycerol to PG. It requires a divalent metal cation cofactor.

Reactions among these elements:
1. Dihydroxyacetone phosphate + NADH => Glycerol 3-phosphate + NAD; catalyst: Glycerol-3-phosphate dehydrogenase [NAD(+)], cytoplasmic (Gpd1)
2. Octanoyl-CoA + Glycerol 3-phosphate => Coenzyme A + LysoPA(8:0/0:0); catalyst: Glycerol-3-phosphate acyltransferase (Gpam)

Proteins:
Glycerol-3-phosphate dehydrogenase [NAD(+)], cytoplasmic (Gpd1, P13707); Glycerol-3-phosphate dehydrogenase [NAD(+)], cytoplasmic (Gpd1, Q5DTS5); 1-Acyl-sn-glycerol-3-phosphate acyltransferase epsilon (Agpat5, Q9D1E8); 1-acyl-sn-glycerol-3-phosphate acyltransferase epsilon (Agpat5, Q8CGN6); Phosphatidate cytidylyltransferase 2 (Cds2, Q99L43); Phosphatidate cytidylyltransferase 2 (Cds2, Q6NSU1); CDP-diacylglycerol--glycerol-3-phosphate 3-phosphatidyltransferase, mitochondrial (Pgs1, Q8BHF7); CDP-diacylglycerol--glycerol-3-phosphate 3-phosphatidyltransferase, mitochondrial (Pgs1, Q8R4R7); Phosphatidylglycerophosphatase and protein-tyrosine phosphatase 1 (Ptpmt1, Q66GT5); Phosphatidylglycerophosphatase and protein-tyrosine phosphatase 1 (Ptpmt1, Q9D622); Glycerol-3-phosphate acyltransferase; Cardiolipin synthase

Genes in the diagram:
Gpam, Crls1

Metabolites:
Coenzyme A; Cytidine monophosphate; Cytidine triphosphate; Dihydroxyacetone phosphate; Glycerol 3-phosphate; Hydrogen Ion; LysoPA(8:0/0:0); NAD; NADH; Octanoyl-CoA; PG(16:0/16:0); Phosphate; Pyrophosphate; Undecanoyl-CoA; Water

References:
PMID 3027100, PMID 3755721, PMID 3015943, PMID 1721057, PMID 16682971, PMID 16141072